One subsystem of SRR9219813.asm1 (Gibbons-Lab/2021_microbiome_course_data), a genome-scale metabolic model of an organism or community that the file does not name: 10 reactions and 10 genes.
The model file names no subsystems; reactions are grouped by the subsystem or pathway that their identifiers have in BiGG, VMH, KEGG or MetaCyc, so a group may be only a fragment of its pathway.

- ATP + (R)-Glycerate -> D-Glycerate 2-phosphate + ADP + H+ in the cytosol. Glycerate kinase (EC 2.7.1.165, 2.7.1.31), encoded by k141_16_110 or k141_24_24.
- 3-Phospho-D-glycerate + Nicotinamide adenine dinucleotide -> 3-Phosphohydroxypyruvate + H+ + Nicotinamide adenine dinucleotide - reduced in the cytosol. Phosphoglycerate dehydrogenase (EC 1.1.1.95), encoded by k141_32_13 or k141_40_7.
- 3-Phosphohydroxypyruvate + L-Glutamate -> 2-Oxoglutarate + O-Phospho-L-serine in the cytosol. Phosphoserine transaminase (EC 2.6.1.52), no gene assigned.
- H2O + O-Phospho-L-serine -> Phosphate + L-Serine in the cytosol. Phosphoserine phosphatase (L-serine) (EC 3.1.3.3), encoded by k141_16_25.
- L-Serine + 5,6,7,8-Tetrahydrofolate <-> Glycine + H2O + 5,10-Methylenetetrahydrofolate in the cytosol. Glycine hydroxymethyltransferase, reversible (EC 2.1.2.1), encoded by k141_47_115.
- Acetyl-CoA + Glycine <-> L-2-Amino-3-oxobutanoate + Coenzyme A in the cytosol. Glycine C-acetyltransferase (EC 2.3.1.29, 2.3.1.37), encoded by k141_51_61.
- L-Serine -> Ammonium + Pyruvate in the cytosol. L-serine deaminase (EC 4.3.1.15, 4.3.1.17, 4.3.1.19), encoded by k141_85_9 or (k141_85_10 and k141_85_9).
- H2O + O2 + Sarcosine -> Formaldehyde + Glycine + Hydrogen peroxide in the cytosol. Sarcosine oxidase (EC 1.5.3.1), no gene assigned.
- D-Serine -> Ammonium + Pyruvate in the cytosol. D-serine deaminase (EC 4.3.1.18), encoded by k141_85_9.
- Nicotinamide adenine dinucleotide + L-Threonine -> L-2-Amino-3-oxobutanoate + H+ + Nicotinamide adenine dinucleotide - reduced in the cytosol. L-threonine dehydrogenase (EC 1.1.1.103), encoded by k141_51_62.

Subsystem: Glycine and Serine Metabolism